Glycolysis / Gluconeogenesis - Cupriavidus sp. KK10
KEGG pathway cuk00010
Organism: Cupriavidus sp. KK10 (Prokaryotes > Bacteria > Betaproteobacteria > Cupriavidus)
Derived from the reference map by orthology, which does not show that the pathway is active here.
Class: Metabolism > Carbohydrate metabolism

[Gluconeogenesis, oxaloacetate => fructose-6P (module M00003, complete in this genome)]
Step 1: Oxaloacetate => Phosphoenolpyruvate. GTP + Oxaloacetate <=> GDP + Phosphoenolpyruvate + CO2 (R00431, EC 4.1.1.32). Catalysed by phosphoenolpyruvate carboxykinase (GTP): KB879_30940. Alternatively: ITP + Oxaloacetate <=> IDP + Phosphoenolpyruvate + CO2 (R00726, EC 4.1.1.32). Catalysed by phosphoenolpyruvate carboxykinase (GTP): KB879_30940.
Step 2: Phosphoenolpyruvate <=> 2-Phospho-D-glycerate. 2-Phospho-D-glycerate <=> Phosphoenolpyruvate + H2O (R00658, EC 4.2.1.11). Catalysed by enolase 1/2/3: eno (KB879_22705), eno (KB879_05935), eno (KB879_38475).
Step 3: 2-Phospho-D-glycerate <=> 3-Phospho-D-glycerate (R01518, EC 5.4.2.11). Catalysed by 2,3-bisphosphoglycerate-dependent phosphoglycerate mutase: gpmA (KB879_02035); 2,3-bisphosphoglycerate-dependent phosphoglycerate mutase: KB879_02845.
Step 4: 3-Phospho-D-glycerate <=> 3-Phospho-D-glyceroyl phosphate. ATP + 3-Phospho-D-glycerate <=> ADP + 3-Phospho-D-glyceroyl phosphate (R01512, EC 2.7.2.3). Catalysed by phosphoglycerate kinase: KB879_03235, KB879_11815.
Step 5: 3-Phospho-D-glyceroyl phosphate <=> D-Glyceraldehyde 3-phosphate. D-Glyceraldehyde 3-phosphate + Orthophosphate + NAD+ <=> 3-Phospho-D-glyceroyl phosphate + NADH + H+ (R01061, EC 1.2.1.12). Catalysed by glyceraldehyde 3-phosphate dehydrogenase (phosphorylating): gap (KB879_11820), gap (KB879_28145).
Step 6: D-Glyceraldehyde 3-phosphate <=> Glycerone phosphate (R01015, EC 5.3.1.1). Catalysed by triosephosphate isomerase (TIM): tpiA (KB879_05210).
Step 7: Glycerone phosphate + D-Glyceraldehyde 3-phosphate <=> D-Fructose 1,6-bisphosphate. D-Fructose 1,6-bisphosphate <=> Glycerone phosphate + D-Glyceraldehyde 3-phosphate (R01068, EC 4.1.2.13). Catalysed by fructose-bisphosphate aldolase, class I: KB879_19320; fructose-bisphosphate aldolase, class II: fba (KB879_03245), fba (KB879_11810).
Step 8: D-Fructose 1,6-bisphosphate => D-Fructose 6-phosphate. D-Fructose 1,6-bisphosphate + H2O <=> D-Fructose 6-phosphate + Orthophosphate (R00762, EC 3.1.3.11). Catalysed by fructose-1,6-bisphosphatase I / sedoheptulose-1,7-bisphosphatase: KB879_11840; fructose-1,6-bisphosphatase I: KB879_04960.

[Pyruvate oxidation, pyruvate => acetyl-CoA (module M00307, complete in this genome)]
Step 1: Pyruvate + Thiamin diphosphate => 2-(alpha-Hydroxyethyl)thiamine diphosphate. Pyruvate + Thiamin diphosphate <=> 2-(alpha-Hydroxyethyl)thiamine diphosphate + CO2 (R00014, EC 1.2.4.1). Catalysed by pyruvate dehydrogenase E1 component subunit alpha: pdhA (KB879_37820); pyruvate dehydrogenase E1 component subunit beta: KB879_37815; pyruvate dehydrogenase E1 component: aceE (KB879_07080), mdeB (KB879_11260).
Step 2: 2-(alpha-Hydroxyethyl)thiamine diphosphate + Enzyme N6-(lipoyl)lysine <=> [Dihydrolipoyllysine-residue acetyltransferase] S-acetyldihydrolipoyllysine + Thiamin diphosphate (R03270, EC 1.2.4.1). Catalysed by pyruvate dehydrogenase E1 component subunit alpha: pdhA; pyruvate dehydrogenase E1 component subunit beta: KB879_37815; pyruvate dehydrogenase E1 component: aceE, mdeB.
Step 3: [Dihydrolipoyllysine-residue acetyltransferase] S-acetyldihydrolipoyllysine <=> Acetyl-CoA + Enzyme N6-(dihydrolipoyl)lysine. Acetyl-CoA + Enzyme N6-(dihydrolipoyl)lysine <=> CoA + [Dihydrolipoyllysine-residue acetyltransferase] S-acetyldihydrolipoyllysine (R02569, EC 2.3.1.12). Catalysed by pyruvate dehydrogenase E2 component (dihydrolipoyllysine-residue acetyltransferase): KB879_18435, aceF (KB879_07085), KB879_37810.
* Alternative to steps 1-3: Pyruvate => Acetyl-CoA. Pyruvate + CoA + NAD+ <=> Acetyl-CoA + CO2 + NADH + H+ (R00209, EC 1.2.1.104). Catalysed by pyruvate dehydrogenase E1 component subunit alpha: pdhA; pyruvate dehydrogenase E1 component subunit beta: KB879_37815; pyruvate dehydrogenase E1 component: aceE, mdeB; dihydrolipoyl dehydrogenase: lpdA (KB879_23520), lpdA (KB879_07095), KB879_10260; pyruvate dehydrogenase E2 component (dihydrolipoyllysine-residue acetyltransferase): KB879_18435, aceF, KB879_37810.
Step 4: Enzyme N6-(dihydrolipoyl)lysine <=> Enzyme N6-(lipoyl)lysine. Enzyme N6-(dihydrolipoyl)lysine + NAD+ <=> Enzyme N6-(lipoyl)lysine + NADH + H+ (R07618, EC 1.8.1.4). Catalysed by dihydrolipoyl dehydrogenase: lpdA, KB879_10260.

[Glycolysis (Embden-Meyerhof pathway), glucose => pyruvate (module M00001, partly present)]
Step 1: alpha-D-Glucose => alpha-D-Glucose 6-phosphate. ATP + alpha-D-Glucose <=> ADP + alpha-D-Glucose 6-phosphate (R01786, EC 2.7.1.2). Catalysed by glucokinase: glk (KB879_17715).
Step 2: alpha-D-Glucose 6-phosphate <=> D-Fructose 6-phosphate (R13199, EC 5.3.1.9). Catalysed by glucose-6-phosphate isomerase: KB879_01945, pgi (KB879_07715), pgi (KB879_12655).
Step 3: D-Fructose 6-phosphate => D-Fructose 1,6-bisphosphate. Reaction R00756 or R05805. No gene is listed for this step.
Step 4: D-Fructose 1,6-bisphosphate <=> Glycerone phosphate + D-Glyceraldehyde 3-phosphate. Reaction R01068 (KB879_19320, fba), as in step 7 of module M00003.
Step 5: Glycerone phosphate <=> D-Glyceraldehyde 3-phosphate. Reaction R01015 (tpiA), as in step 6 of module M00003.
Step 6: D-Glyceraldehyde 3-phosphate <=> 3-Phospho-D-glyceroyl phosphate. Reaction R01061 (gap), as in step 5 of module M00003.
Step 7: 3-Phospho-D-glyceroyl phosphate <=> 3-Phospho-D-glycerate. Reaction R01512 (KB879_03235, KB879_11815), as in step 4 of module M00003.
Step 8: 3-Phospho-D-glycerate <=> 2-Phospho-D-glycerate. Reaction R01518 (gpmA, KB879_02845), as in step 3 of module M00003.
Step 9: 2-Phospho-D-glycerate <=> Phosphoenolpyruvate. Reaction R00658 (eno), as in step 2 of module M00003.
Step 10: Phosphoenolpyruvate => Pyruvate. ATP + Pyruvate <=> ADP + Phosphoenolpyruvate (R00200, EC 2.7.1.40). Catalysed by pyruvate kinase: pyk (KB879_22710), pyk (KB879_03240), pyk (KB879_09605), pyk (KB879_38480), pyk (KB879_30355).

[Further reactions]
* beta-D-Glucose => beta-D-Glucose 6-phosphate. ATP + beta-D-Glucose <=> ADP + beta-D-Glucose 6-phosphate (R01600, EC 2.7.1.2). Catalysed by glucokinase: glk.
* alpha-D-Glucose 6-phosphate <=> beta-D-Glucose 6-phosphate (R02739, EC 5.3.1.9). Catalysed by glucose-6-phosphate isomerase: KB879_01945, pgi.
* alpha-D-Glucose 6-phosphate <=> beta-D-Fructose 6-phosphate (R02740, EC 5.3.1.9). Catalysed by glucose-6-phosphate isomerase: KB879_01945, pgi.
* Pyruvate <=> Phosphoenolpyruvate. ATP + Pyruvate + H2O <=> AMP + Phosphoenolpyruvate + Orthophosphate (R00199, EC 2.7.9.2). Catalysed by pyruvate, water dikinase: ppsA (KB879_22270), ppsA (KB879_37830).
* Acetyl-CoA => Acetate. ATP + Acetate + CoA <=> ADP + Acetyl-CoA + Orthophosphate (R00229, EC 6.2.1.13). Catalysed by acetate---CoA ligase (ADP-forming): KB879_25925, KB879_34885, KB879_36805, KB879_35045.
* Acetate => Acetyl-CoA. ATP + Acetate + CoA <=> AMP + Diphosphate + Acetyl-CoA (R00235, EC 6.2.1.1). Catalysed by acetyl-CoA synthetase: acs (KB879_24545), KB879_05985, acs (KB879_08210), KB879_10290, acsA (KB879_37825).
* Acetaldehyde <=> Acetate. Acetaldehyde + NAD+ + H2O <=> Acetate + NADH + H+ (R00710, EC 1.2.1.3). Catalysed by aldehyde dehydrogenase (NAD+): KB879_21885, KB879_03980, KB879_35265, KB879_32280, KB879_32360.
* Acetaldehyde <=> Acetate. Acetaldehyde + NADP+ + H2O <=> Acetate + NADPH + H+ (R00711, EC 1.2.1.-). Catalysed by aldehyde dehydrogenase: KB879_14865.
* (S)-Lactate <=> Pyruvate. (S)-Lactate + NAD+ <=> Pyruvate + NADH + H+ (R00703, EC 1.1.1.27). Catalysed by L-lactate dehydrogenase: KB879_22760, KB879_03515.
* Ethanol <=> Acetaldehyde. Ethanol + NAD+ <=> Acetaldehyde + NADH + H+ (R00754, EC 1.1.1.1). Catalysed by S-(hydroxymethyl)glutathione dehydrogenase / alcohol dehydrogenase: KB879_10795, KB879_15100, KB879_35250, KB879_32330; alcohol dehydrogenase, propanol-preferring: KB879_11925; alcohol dehydrogenase: KB879_11895.
* D-Glucose 1-phosphate <=> alpha-D-Glucose 6-phosphate (R00959, EC 5.4.2.2). Catalysed by phosphomannomutase / phosphoglucomutase: KB879_26590.
* Ethanol <=> Acetaldehyde. Ethanol + 2 Ferricytochrome c <=> 2 Ferrocytochrome c + Acetaldehyde + 2 H+ (R05198, EC 1.1.2.8). Catalysed by alcohol dehydrogenase (cytochrome c): KB879_10010.

[Modules complete in this genome]
* Glycolysis, core module involving three-carbon compounds (M00002)
* Gluconeogenesis, oxaloacetate => fructose-6P (M00003)
* Pyruvate oxidation, pyruvate => acetyl-CoA (M00307)
